One subsystem of KBase model GCF_000010825.1, a genome-scale metabolic model of Acetobacter pasteurianus IFO 3283-01: 8 reactions and 7 genes.
The model file names no subsystems; reactions are grouped by the subsystem or pathway that their identifiers have in BiGG, VMH, KEGG or MetaCyc, so a group may be only a fragment of its pathway.

1. acetyl-CoA:3-methyl-2-oxobutanoate C-acetyltransferase (thioester-hydrolysing, carboxymethyl-forming), EC 2.3.3.13, 4.1.3.12
   H2O + Acetyl-CoA + 3-Methyl-2-oxobutanoate → CoA + H+ + 2-Isopropylmalate  (cytosol)
   Genes: APA01_RS00390

2. 2-Isopropylmalate hydro-lyase, EC 4.2.1.33
   2-Isopropylmalate ⇌ H2O + 2-Isopropylmaleate  (cytosol)
   Genes: APA01_RS08675 or APA01_RS08680 or (APA01_RS08675 and APA01_RS08680)

3. 3-Isopropylmalate hydro-lyase, EC 4.2.1.33
   3-Isopropylmalate ⇌ H2O + 2-Isopropylmaleate  (cytosol)
   Genes: APA01_RS08675 or APA01_RS08680 or (APA01_RS08680 and APA01_RS08675)

4. (S)-2-Aceto-2-hydroxybutanoate:NADP+ oxidoreductase (isomerizing), EC 1.1.1.86, 5.4.99.3
   2-Aceto-2-hydroxybutanoate ⇌ (R)-3-Hydroxy-3-methyl-2-oxopentanoate  (cytosol)
   Genes: APA01_RS09780

5. (R)-2,3-Dihydroxy-3-methylpentanoate:NADP+ oxidoreductase (isomerizing), EC 1.1.1.86
   NADP + 2,3-Dihydroxy-3-methylvalerate ⇌ NADPH + H+ + (R)-3-Hydroxy-3-methyl-2-oxopentanoate  (cytosol)
   Genes: APA01_RS09780

6. 3-Isopropylmalate:NAD+ oxidoreductase, EC 1.1.1.85
   NAD + 3-Isopropylmalate ⇌ NADH + H+ + 2-isopropyl-3-oxosuccinate  (cytosol)
   Genes: APA01_RS08670

7. (R)-2,3-Dihydroxy-3-methylpentanoate hydro-lyase, EC 4.2.1.9
   2,3-Dihydroxy-3-methylvalerate → H2O + 3MOP  (cytosol)
   Genes: APA01_RS12615 and APA01_RS06985

8. (R)-2,3-Dihydroxy-3-methylbutanoate:NADP+ oxidoreductase (isomerizing), EC 1.1.1.86
   NADP + 2,3-Dihydroxy-isovalerate ⇌ NADPH + H+ + 2-Oxo-3-hydroxyisovalerate  (cytosol)
   Genes: APA01_RS09780

Genes: APA01_RS00390, APA01_RS09780, APA01_RS08675, APA01_RS08680, APA01_RS08670, APA01_RS12615, APA01_RS06985

Subsystem: Valine, leucine and isoleucine biosynthesis